Homo sapiens (draeger-lab/SBTabEditor): Fatty acid synthesis (part 2 of 2)
Organism: Homo sapiens
239 reactions and 61 genes.

- 3-Oxoheneicosanoyl Coenzyme A + H+ + NADPH → 3-Hydroxyheneicosanoyl Coenzyme A + NADP+ in the cytosol. Very-Long-Chain 3-Oxoacyl Coenzyme A Reductase, encoded by HSD17B12.
- 3-Hydroxyheneicosanoyl Coenzyme A → (2E)-Heneicosenoyl Coenzyme A + H2O in the cytosol. Very-Long-Chain (3R)-3-Hydroxyacyl Coenzyme A Dehydratase, encoded by HACD4 or HIGD2A or HACD3 or HACD1 or HACD2.
- (2E)-Heneicosenoyl Coenzyme A + H+ + NADPH → Heneicosanoyl Coenzyme A + NADP+ in the cytosol. Very-Long-Chain Enoyl Coenzyme A Reductase, encoded by TECR or TECRL.
- Heneicosanoyl Coenzyme A + H+ + Malonyl CoA → 3-Oxotricosanoyl Coenzyme A + CO2 + CoA in the cytosol. Very-Long-Chain 3-Oxoacyl Coenzyme A Synthase, encoded by ELOVL6 or ELOVL3 or ELOVL1 or ELOVL5 or ELOVL4 or ELOVL7 or ELOVL2.
- 3-Oxotricosanoyl Coenzyme A + H+ + NADPH → 3-Hydroxytricosanoyl Coenzyme A + NADP+ in the cytosol. Very-Long-Chain 3-Oxoacyl Coenzyme A Reductase, encoded by HSD17B12.
- 3-Hydroxytricosanoyl Coenzyme A → (2E)-Tricosenoyl Coenzyme A + H2O in the cytosol. Very-Long-Chain (3R)-3-Hydroxyacyl Coenzyme A Dehydratase, encoded by HACD4 or HIGD2A or HACD3 or HACD1 or HACD2.
- (2E)-Tricosenoyl Coenzyme A + H+ + NADPH → Tricosanoyl Coenzyme A + NADP+ in the cytosol. Very-Long-Chain Enoyl Coenzyme A Reductase, encoded by TECR.
- 13Z-Eicosenoic Acid + ATP + CoA → 13Z-Eicosenoyl Coenzyme A + AMP + Diphosphate in the cytosol. Long-Chain-Fatty-Acid Coenzyme A Ligase, encoded by ACSL6 or SLC27A2 or ACSL3 or ACSL4 or ACSBG1 or ACSBG2 or ACSL1 or ACSL5.
- 9Z-Eicosenoic Acid + ATP + CoA → 9Z-Eicosenoyl Coenzyme A + AMP + Diphosphate in the cytosol. Long-Chain-Fatty-Acid Coenzyme A Ligase, encoded by ACSL6 or SLC27A2 or ACSL3 or ACSL4 or ACSBG1 or ACSBG2 or ACSL1 or ACSL5.
- 8Z,11Z-Eicosadienoic Acid + ATP + CoA → 8Z,11Z-Eicosadienoyl Coenzyme A + AMP + Diphosphate in the cytosol. Long-Chain-Fatty-Acid Coenzyme A Ligase, encoded by ACSL6 or SLC27A2 or ACSL3 or ACSL4 or ACSBG1 or ACSBG2 or ACSL1 or ACSL5.
- 5Z,8Z,11Z-Eicosatrienoic Acid + ATP + CoA → 5Z,8Z,11Z-Eicosatrienoyl Coenzyme A + AMP + H+ + Diphosphate in the cytosol. Long-Chain-Fatty-Acid Coenzyme A Ligase, encoded by ACSL6 or SLC27A2 or ACSL3 or ACSL4 or ACSBG1 or ACSBG2 or ACSL1 or ACSL5.
- Heneicosanoic Acid + ATP + CoA → Heneicosanoyl Coenzyme A + AMP + Diphosphate in the cytosol. Long-Chain-Fatty-Acid Coenzyme A Ligase, encoded by ACSL6 or SLC27A2 or ACSL3 or ACSL4 or ACSBG1 or ACSBG2 or ACSL1 or ACSL5.
- 11Z-Docosenoic Acid + ATP + CoA → 11Z-Docosenoyl Coenzyme A + AMP + Diphosphate in the cytosol. Long-Chain-Fatty-Acid Coenzyme A Ligase, encoded by ACSL6 or SLC27A2 or ACSL3 or ACSL4 or ACSBG1 or ACSBG2 or ACSL1 or ACSL5.
- Tricosanoic Acid + ATP + CoA → Tricosanoyl Coenzyme A + AMP + Diphosphate in the cytosol. Long-Chain-Fatty-Acid Coenzyme A Ligase, encoded by ACSL6 or SLC27A2 or ACSL3 or ACSL4 or ACSBG1 or ACSBG2 or ACSL1 or ACSL5.
- 17Z-Hexacosenoic Acid + ATP + CoA → 17Z-Hexacosenoyl Coenzyme A + AMP + Diphosphate in the cytosol. Long-Chain-Fatty-Acid Coenzyme A Ligase, encoded by ACSL6 or SLC27A2 or ACSL3 or ACSL4 or ACSBG1 or ACSBG2 or ACSL1 or ACSL5.
- 11Z,14Z,17Z-Eicosatrienoic Acid + ATP + CoA → 11Z,14Z,17Z-Eicosatrienoyl Coenzyme A + AMP + Diphosphate in the cytosol. Long-Chain-Fatty-Acid Coenzyme A Ligase, encoded by ACSL6 or SLC27A2 or ACSL3 or ACSL4 or ACSBG1 or ACSBG2 or ACSL1 or ACSL5.
- 11Z,14Z,17Z-Eicosatrienoyl Coenzyme A + H+ + Malonyl CoA → 3-Oxo-Docosa-13,16,19-All-Cis-Trienoyl Coenzyme A + CO2 + CoA in the cytosol. Very-Long-Chain 3-Oxoacyl Coenzyme A Synthase, encoded by ELOVL6 or ELOVL3 or ELOVL1 or ELOVL5 or ELOVL4 or ELOVL7 or ELOVL2.
- 3-Oxo-Docosa-13,16,19-All-Cis-Trienoyl Coenzyme A + H+ + NADPH → 3(S)-Hydroxy-Docosa-13,16,19-All-Cis-Trienoyl Coenzyme A + NADP+ in the cytosol. Very-Long-Chain 3-Oxoacyl Coenzyme A Reductase, encoded by HSD17B12.
- 3(S)-Hydroxy-Docosa-13,16,19-All-Cis-Trienoyl Coenzyme A → Trans,Cis,Cis,Cis-2,13,16,19-Docosatetraenoyl Coenzyme A + H2O in the cytosol. Very-Long-Chain (3R)-3-Hydroxyacyl Coenzyme A Dehydratase, encoded by HACD4 or HIGD2A or HACD3 or HACD1 or HACD2.
- Trans,Cis,Cis,Cis-2,13,16,19-Docosatetraenoyl Coenzyme A + H+ + NADPH → 13Z,16Z,19Z-Docosatrienoyl Coenzyme A + NADP+ in the cytosol. Very-Long-Chain Enoyl Coenzyme A Reductase, encoded by TECR or TECRL.
- 13Z,16Z,19Z-Docosatrienoic Acid + ATP + CoA → 13Z,16Z,19Z-Docosatrienoyl Coenzyme A + AMP + Diphosphate in the cytosol. Long-Chain-Fatty-Acid Coenzyme A Ligase, encoded by ACSL6 or SLC27A2 or ACSL3 or ACSL4 or ACSBG1 or ACSBG2 or ACSL1 or ACSL5.
- 10Z,13Z,16Z,19Z-Docosatetraenoic Acid + ATP + CoA → All-cis-10,13,16,19-docosatetraenoyl-CoA + AMP + Diphosphate in the cytosol. Long-Chain-Fatty-Acid Coenzyme A Ligase, encoded by ACSL6 or SLC27A2 or ACSL3 or ACSL4 or ACSBG1 or ACSBG2 or ACSL1 or ACSL5.
- 12Z,15Z,18Z,21Z-Tetracosatetraenoic Acid + ATP + CoA → All-cis-12,15,18,21-tetracosatetraenoyl-CoA + AMP + Diphosphate in the cytosol. Long-Chain-Fatty-Acid Coenzyme A Ligase, encoded by ACSL6 or SLC27A2 or ACSL3 or ACSL4 or ACSBG1 or ACSBG2 or ACSL1 or ACSL5.
- 11Z,14Z-Eicosadienoic Acid + ATP + CoA → Cis,cis-11,14-eicosadienoyl-CoA + AMP + Diphosphate in the cytosol. Long-Chain-Fatty-Acid Coenzyme A Ligase, encoded by ACSL6 or SLC27A2 or ACSL3 or ACSL4 or ACSBG1 or ACSBG2 or ACSL1 or ACSL5.
- Cis,cis-11,14-eicosadienoyl-CoA + H+ + Malonyl CoA → 3-Oxodocasa-Cis,Cis-13,16-Dienoyl Coenzyme A + CO2 + CoA in the cytosol. Very-Long-Chain 3-Oxoacyl Coenzyme A Synthase, encoded by ELOVL6 or ELOVL3 or ELOVL1 or ELOVL5 or ELOVL4 or ELOVL7 or ELOVL2.
- 3-Oxodocasa-Cis,Cis-13,16-Dienoyl Coenzyme A + H+ + NADPH → (3S)-Hydroxy-Docasa-Cis,Cis-13,16-Dienoyl Coenzyme A + NADP+ in the cytosol. Very-Long-Chain 3-Oxoacyl Coenzyme A Reductase, encoded by HSD17B12.
- (3S)-Hydroxy-Docasa-Cis,Cis-13,16-Dienoyl Coenzyme A → Trans,Cis,Cis-2,13,16-Docasatrienoyl Coenzyme A + H2O in the cytosol. Very-Long-Chain (3R)-3-Hydroxyacyl Coenzyme A Dehydratase, encoded by HACD4 or HIGD2A or HACD3 or HACD1 or HACD2.
- Trans,Cis,Cis-2,13,16-Docasatrienoyl Coenzyme A + H+ + NADPH → 13Z,16Z-Docosadienoyl Coenzyme A + NADP+ in the cytosol. Very-Long-Chain Enoyl Coenzyme A Reductase, encoded by TECR or TECRL.
- 13Z,16Z-Docosadienoic Acid + ATP + CoA → 13Z,16Z-Docosadienoyl Coenzyme A + AMP + Diphosphate in the cytosol. Long-Chain-Fatty-Acid Coenzyme A Ligase, encoded by ACSL6 or SLC27A2 or ACSL3 or ACSL4 or ACSBG1 or ACSBG2 or ACSL1 or ACSL5.
- 10Z,13Z,16Z-Docosatriynoic Acid + ATP + CoA → Cis,cis,cis-10,13,16-docosatrienoyl-CoA + AMP + Diphosphate in the cytosol. Long-Chain-Fatty-Acid Coenzyme A Ligase, encoded by ACSL6 or SLC27A2 or ACSL3 or ACSL4 or ACSBG1 or ACSBG2 or ACSL1 or ACSL5.
- H+ + Heptadecanoyl coa + Malonyl CoA → 3-Oxononadecanoyl Coenzyme A + CO2 + CoA in the cytosol. Very-Long-Chain 3-Oxoacyl Coenzyme A Synthase, encoded by ELOVL6 or ELOVL3 or ELOVL1 or ELOVL5 or ELOVL4 or ELOVL7 or ELOVL2.
- 3-Oxononadecanoyl Coenzyme A + H+ + NADPH → 3-Hydroxynonadecanoyl Coenzyme A + NADP+ in the cytosol. Very-Long-Chain 3-Oxoacyl Coenzyme A Reductase, encoded by HSD17B12.
- 3-Hydroxynonadecanoyl Coenzyme A → (2E)-Nonadecenoyl Coenzyme A + H2O in the cytosol. Very-Long-Chain (3R)-3-Hydroxyacyl Coenzyme A Dehydratase, encoded by HACD4 or HIGD2A or HACD3 or HACD1 or HACD2.
- (2E)-Nonadecenoyl Coenzyme A + H+ + NADPH → Nonadecanoyl Coenzyme A + NADP+ in the cytosol. Very-Long-Chain Enoyl Coenzyme A Reductase, encoded by TECR or TECRL.
- H+ + Heptadecanoyl coa + NADPH + O2 → 10Z-Heptadecenoyl Coenzyme A + 2 H2O + NADP+ in the cytosol. Stearoyl Coenzyme A 9-Desaturase, encoded by SCD or SCD5.
- H+ + Heptadecanoyl coa + NADPH + O2 → 9Z-Heptadecenoyl Coenzyme A + 2 H2O + NADP+ in the cytosol. Stearoyl Coenzyme A 9-Desaturase, encoded by SCD or SCD5.
- H+ + Linoleic coenzyme A + NADPH + O2 → 2 H2O + Gamma-linolenoyl-CoA + NADP+ in the cytosol. Linoleoyl Coenzyme A, Ferrocytochrome B5:Oxygen Oxidoreductase (6, 7 Cis-Dehydrogenating), encoded by FADS1 or FADS2 or FADS3.
- 3-oxo-dihomo-gama-linolenoyl-CoA + H+ + NADPH → 3(S)-Hydroxy-Dihomo-Gama-Linolenoyl Coenzyme A + NADP+ in the cytosol. HMR 2374, no gene assigned.
- 3(S)-Hydroxy-Dihomo-Gama-Linolenoyl Coenzyme A → Trans-2-cis,cis,cis-8,11,14-eicosatetraenoyl-CoA + H2O in the cytosol. HMR 2376, no gene assigned.
- 2E,7Z,10Z,13Z,16Z-docosapentaenoyl-CoA + H+ + NADPH → Adrenyl coenzyme A + NADP+ in the cytosol. HMR 2391, no gene assigned.
- H+ + NADPH + O2 + Tetracosatetraenoyl coenzyme A → 2 H2O + NADP+ + Tetracosapentaenoyl coenzyme A, n-6 in the cytosol. HMR 2403, no gene assigned.
- H+ + Alpha-Linolenoyl-CoA + NADPH + O2 → 2 H2O + NADP+ + Stearidonyl coenzyme A in the cytosol. HMR 2472, encoded by FADS1 or FADS2 or FADS3.
- H+ + Alpha-Linolenoyl-CoA + Malonyl CoA → 3-Oxoeicosa-Cis,Cis,Cis-11,14,17-Trienoyl Coenzyme A + CO2 + CoA in the cytosol. Very-Long-Chain 3-Oxoacyl Coenzyme A Synthase, encoded by ELOVL6 or ELOVL3 or ELOVL1 or ELOVL5 or ELOVL4 or ELOVL7 or ELOVL2.
- 3-Oxoeicosa-Cis,Cis,Cis-11,14,17-Trienoyl Coenzyme A + H+ + NADPH → (3S)-Hydroxy-Eicosa-Cis,Cis,Cis-11,14,17-Trienoyl Coenzyme A + NADP+ in the cytosol. Very-Long-Chain 3-Oxoacyl Coenzyme A Reductase, encoded by HSD17B12.
- (3S)-Hydroxy-Eicosa-Cis,Cis,Cis-11,14,17-Trienoyl Coenzyme A → Trans,Cis,Cis,Cis-2,11,14,17-Eicosatetraenoyl Coenzyme A + H2O in the cytosol. Very-Long-Chain (3R)-3-Hydroxyacyl Coenzyme A Dehydratase, encoded by HACD4 or HIGD2A or HACD3 or HACD1 or HACD2.
- Trans,Cis,Cis,Cis-2,11,14,17-Eicosatetraenoyl Coenzyme A + H+ + NADPH → 11Z,14Z,17Z-Eicosatrienoyl Coenzyme A + NADP+ in the cytosol. Very-Long-Chain Enoyl Coenzyme A Reductase, encoded by TECR or TECRL.
- 15(R)-HEPE + H2O ⇌ 15(R)-hydroperoxy-EPE + 2 H+ in the cytosol. HMR 2560, no gene assigned.
- 15(R)-hydroperoxy-EPE + 2 H+ → 15-Hydroperoxyeicosatetraenoic acid in the cytosol. HMR 2558, no gene assigned.
- 15(R)-HEPE + H2O ⇌ 15(R)-hydroperoxy-EPE + 2 H+ in the endoplasmic reticulum. HMR 2571, no gene assigned.
- H+ + NADPH + 2 O2 + Timnodonic acid C20:5, n-3 → PGH3 + H2O + NADP+ in the cytosol. Prostaglandin-Endoperoxide Synthase, encoded by PTGS1 or PTGS2 or TBCB.
- ATP + CoA + Dodecanoate (n-C12:0) → AMP + Dodecanoyl-CoA (n-C12:0CoA) + Diphosphate in the endoplasmic reticulum. Long-Chain-Fatty-Acid Coenzyme A Ligase, encoded by ACSL6 or SLC27A2 or ACSL3 or ACSL4 or ACSBG1 or ACSBG2 or ACSL1 or ACSL5.
- Tridecanoic Acid + ATP + CoA → Tridecanoyl Coenzyme A + AMP + Diphosphate in the endoplasmic reticulum. Long-Chain-Fatty-Acid Coenzyme A Ligase, encoded by ACSL6 or SLC27A2 or ACSL3 or ACSL4 or ACSBG1 or ACSBG2 or ACSL1 or ACSL5.
- ATP + CoA + Tetradecanoate (n-C14:0) → AMP + Diphosphate + Tetradecanoyl-CoA (n-C14:0CoA) in the endoplasmic reticulum. Long-Chain-Fatty-Acid Coenzyme A Ligase, encoded by ACSL6 or SLC27A2 or ACSL3 or ACSL4 or ACSBG1 or ACSBG2 or ACSL1 or ACSL5.
- 5Z-Tetradecenoic Acid + ATP + CoA → 5Z-Tetradecenoyl Coenzyme A + AMP + Diphosphate in the endoplasmic reticulum. Long-Chain-Fatty-Acid Coenzyme A Ligase, encoded by ACSL6 or SLC27A2 or ACSL3 or ACSL4 or ACSBG1 or ACSBG2 or ACSL1 or ACSL5.
- ATP + CoA + Tetradecenoate (n-C14:1) → 9E-Tetradecenoyl Coenzyme A + AMP + Diphosphate in the endoplasmic reticulum. Long-Chain-Fatty-Acid Coenzyme A Ligase, encoded by ACSL6 or SLC27A2 or ACSL3 or ACSL4 or ACSBG1 or ACSBG2 or ACSL1 or ACSL5.
- 7Z-Tetradecenoic Acid + ATP + CoA → Cis-Myrist-7-Enoyl Coenzyme A + AMP + Diphosphate in the endoplasmic reticulum. Long-Chain-Fatty-Acid Coenzyme A Ligase, encoded by ACSL6 or SLC27A2 or ACSL3 or ACSL4 or ACSBG1 or ACSBG2 or ACSL1 or ACSL5.
- ATP + CoA + Pentadecanoate C150 → AMP + Diphosphate + Pentadecanoyl Coenzyme A in the endoplasmic reticulum. Long-Chain-Fatty-Acid Coenzyme A Ligase, encoded by ACSL6 or SLC27A2 or ACSL3 or ACSL4 or ACSBG1 or ACSBG2 or ACSL1 or ACSL5.
- 7Z-Hexadecenoic Acid + ATP + CoA → 7Z-Hexadecenoyl Coenzyme A + AMP + Diphosphate in the endoplasmic reticulum. Long-Chain-Fatty-Acid Coenzyme A Ligase, encoded by ACSL6 or SLC27A2 or ACSL3 or ACSL4 or ACSBG1 or ACSBG2 or ACSL1 or ACSL5.
- ATP + CoA + Heptadecanoate C170 → AMP + Heptadecanoyl coa + Diphosphate in the endoplasmic reticulum. Long-Chain-Fatty-Acid Coenzyme A Ligase, encoded by ACSL6 or SLC27A2 or ACSL3 or ACSL4 or ACSBG1 or ACSBG2 or ACSL1 or ACSL5.
- 10Z-Heptadecenoic Acid + ATP + CoA → 10Z-Heptadecenoyl Coenzyme A + AMP + Diphosphate in the endoplasmic reticulum. Long-Chain-Fatty-Acid Coenzyme A Ligase, encoded by ACSL6 or SLC27A2 or ACSL3 or ACSL4 or ACSBG1 or ACSBG2 or ACSL1 or ACSL5.
- 9Z-Heptadecenoic Acid + ATP + CoA → 9Z-Heptadecenoyl Coenzyme A + AMP + Diphosphate in the endoplasmic reticulum. Long-Chain-Fatty-Acid Coenzyme A Ligase, encoded by ACSL6 or SLC27A2 or ACSL3 or ACSL4 or ACSBG1 or ACSBG2 or ACSL1 or ACSL5.
- ATP + CoA + Elaidic acid → 9E-Octadecenoic Acid + AMP + Diphosphate in the endoplasmic reticulum. Long-Chain-Fatty-Acid Coenzyme A Ligase, encoded by ACSL6 or SLC27A2 or ACSL3 or ACSL4 or ACSBG1 or ACSBG2 or ACSL1 or ACSL5.
- 13Z-Octadecenoic Acid + ATP + CoA → 13Z-Octadecenoyl Coenzyme A + AMP + Diphosphate in the endoplasmic reticulum. Long-Chain-Fatty-Acid Coenzyme A Ligase, encoded by ACSL6 or SLC27A2 or ACSL3 or ACSL4 or ACSBG1 or ACSBG2 or ACSL1 or ACSL5.
- ATP + CoA + Vaccenic acid → AMP + Diphosphate + Vaccenyl coenzyme A in the endoplasmic reticulum. Long-Chain-Fatty-Acid Coenzyme A Ligase, encoded by ACSL6 or SLC27A2 or ACSL3 or ACSL4 or ACSBG1 or ACSBG2 or ACSL1 or ACSL5.
- ATP + CoA + Linoelaidic acid (all trans C18:2) → AMP + Linoelaidyl coenzyme A + Diphosphate in the endoplasmic reticulum. Long-Chain-Fatty-Acid Coenzyme A Ligase, encoded by ACSL6 or SLC27A2 or ACSL3 or ACSL4 or ACSBG1 or ACSBG2 or ACSL1 or ACSL5.
- Nonadecanoic Acid + ATP + CoA → Nonadecanoyl Coenzyme A + AMP + Diphosphate in the endoplasmic reticulum. Long-Chain-Fatty-Acid Coenzyme A Ligase, encoded by ACSL6 or SLC27A2 or ACSL3 or ACSL4 or ACSBG1 or ACSBG2 or ACSL1 or ACSL5.
- Arachidic acid + ATP + CoA → AMP + Arachidyl coenzyme A + Diphosphate in the endoplasmic reticulum. Long-Chain-Fatty-Acid Coenzyme A Ligase, encoded by ACSL6 or SLC27A2 or ACSL3 or ACSL4 or ACSBG1 or ACSBG2 or ACSL1 or ACSL5.
- 11-cis-eicosenoate + ATP + CoA → 11-cis-eicosenoyl-CoA + AMP + Diphosphate in the endoplasmic reticulum. Long-Chain-Fatty-Acid Coenzyme A Ligase, encoded by ACSL6 or SLC27A2 or ACSL3 or ACSL4 or ACSBG1 or ACSBG2 or ACSL1 or ACSL5.
- 13Z-Eicosenoic Acid + ATP + CoA → 13Z-Eicosenoyl Coenzyme A + AMP + Diphosphate in the endoplasmic reticulum. Long-Chain-Fatty-Acid Coenzyme A Ligase, encoded by ACSL6 or SLC27A2 or ACSL3 or ACSL4 or ACSBG1 or ACSBG2 or ACSL1 or ACSL5.
- 9Z-Eicosenoic Acid + ATP + CoA → 9Z-Eicosenoyl Coenzyme A + AMP + Diphosphate in the endoplasmic reticulum. Long-Chain-Fatty-Acid Coenzyme A Ligase, encoded by ACSL6 or SLC27A2 or ACSL3 or ACSL4 or ACSBG1 or ACSBG2 or ACSL1 or ACSL5.
- 8Z,11Z-Eicosadienoic Acid + ATP + CoA → 8Z,11Z-Eicosadienoyl Coenzyme A + AMP + Diphosphate in the endoplasmic reticulum. Long-Chain-Fatty-Acid Coenzyme A Ligase, encoded by ACSL6 or SLC27A2 or ACSL3 or ACSL4 or ACSBG1 or ACSBG2 or ACSL1 or ACSL5.
- 5Z,8Z,11Z-Eicosatrienoic Acid + ATP + CoA → 5Z,8Z,11Z-Eicosatrienoyl Coenzyme A + AMP + H+ + Diphosphate in the endoplasmic reticulum. Long-Chain-Fatty-Acid Coenzyme A Ligase, encoded by ACSL6 or SLC27A2 or ACSL3 or ACSL4 or ACSBG1 or ACSBG2 or ACSL1 or ACSL5.
- Heneicosanoic Acid + ATP + CoA → Heneicosanoyl Coenzyme A + AMP + Diphosphate in the endoplasmic reticulum. Long-Chain-Fatty-Acid Coenzyme A Ligase, encoded by ACSL6 or SLC27A2 or ACSL3 or ACSL4 or ACSBG1 or ACSBG2 or ACSL1 or ACSL5.
- ATP + CoA + Behenate, Docosanoate → AMP + Docosanoyl Coenzyme A + Diphosphate in the endoplasmic reticulum. Long-Chain-Fatty-Acid Coenzyme A Ligase, encoded by ACSL6 or SLC27A2 or ACSL3 or ACSL4 or ACSBG1 or ACSBG2 or ACSL1 or ACSL5.
- ATP + CoA + 13Z)-13-docosenoic acid → Cis-13-docosenoyl-CoA + AMP + Diphosphate in the endoplasmic reticulum. Long-Chain-Fatty-Acid Coenzyme A Ligase, encoded by ACSL6 or SLC27A2 or ACSL3 or ACSL4 or ACSBG1 or ACSBG2 or ACSL1 or ACSL5.
- 11Z-Docosenoic Acid + ATP + CoA → 11Z-Docosenoyl Coenzyme A + AMP + Diphosphate in the endoplasmic reticulum. Long-Chain-Fatty-Acid Coenzyme A Ligase, encoded by ACSL6 or SLC27A2 or ACSL3 or ACSL4 or ACSBG1 or ACSBG2 or ACSL1 or ACSL5.
- Tricosanoic Acid + ATP + CoA → Tricosanoyl Coenzyme A + AMP + Diphosphate in the endoplasmic reticulum. Long-Chain-Fatty-Acid Coenzyme A Ligase, encoded by ACSL6 or SLC27A2 or ACSL3 or ACSL4 or ACSBG1 or ACSBG2 or ACSL1 or ACSL5.
- ATP + CoA + Lignoceric acid → AMP + Diphosphate + Tetracosanoyl CoA n C240CoA in the endoplasmic reticulum. Long-Chain-Fatty-Acid Coenzyme A Ligase, encoded by ACSL6 or SLC27A2 or ACSL3 or ACSL4 or ACSBG1 or ACSBG2 or ACSL1 or ACSL5.
- ATP + CoA + Nervonic acid → AMP + Nervonyl coenzyme A + Diphosphate in the endoplasmic reticulum. Long-Chain-Fatty-Acid Coenzyme A Ligase, encoded by ACSL6 or SLC27A2 or ACSL3 or ACSL4 or ACSBG1 or ACSBG2 or ACSL1 or ACSL5.
- ATP + CoA + Hexacosanoate n C260 → AMP + Hexacosanoyl CoA n C260CoA + Diphosphate in the endoplasmic reticulum. Long-Chain-Fatty-Acid Coenzyme A Ligase, encoded by ACSL6 or SLC27A2 or ACSL3 or ACSL4 or ACSBG1 or ACSBG2 or ACSL1 or ACSL5.
- 17Z-Hexacosenoic Acid + ATP + CoA → 17Z-Hexacosenoyl Coenzyme A + AMP + Diphosphate in the endoplasmic reticulum. Long-Chain-Fatty-Acid Coenzyme A Ligase, encoded by ACSL6 or SLC27A2 or ACSL3 or ACSL4 or ACSBG1 or ACSBG2 or ACSL1 or ACSL5.
- ATP + CoA + Stearidonic acid C18:4, n-3 → AMP + Diphosphate + Stearidonyl coenzyme A in the endoplasmic reticulum. Long-Chain-Fatty-Acid Coenzyme A Ligase, encoded by ACSL6 or SLC27A2 or ACSL3 or ACSL4 or ACSBG1 or ACSBG2 or ACSL1 or ACSL5.
- ATP + CoA + Eicosatetranoic acid → AMP + Eicosatetranoyl coenzyme A + Diphosphate in the endoplasmic reticulum. Long-Chain-Fatty-Acid Coenzyme A Ligase, encoded by ACSL6 or SLC27A2 or ACSL3 or ACSL4 or ACSBG1 or ACSBG2 or ACSL1 or ACSL5.
- ATP + Clupanodonic acid + CoA → AMP + Clupanodonyl CoA + Diphosphate in the endoplasmic reticulum. Long-Chain-Fatty-Acid Coenzyme A Ligase, encoded by ACSL6 or SLC27A2 or ACSL3 or ACSL4 or ACSBG1 or ACSBG2 or ACSL1 or ACSL5.
- ATP + CoA + Tetracosapentaenoic acid, n-3 → AMP + Diphosphate + Tetracosapentaenoyl coenzyme A, n-3 in the endoplasmic reticulum. Long-Chain-Fatty-Acid Coenzyme A Ligase, encoded by ACSL6 or SLC27A2 or ACSL3 or ACSL4 or ACSBG1 or ACSBG2 or ACSL1 or ACSL5.
- ATP + CoA + Cervonic acid, C22:6 n-3 → AMP + Cervonyl coenzyme A + Diphosphate in the endoplasmic reticulum. Long-Chain-Fatty-Acid Coenzyme A Ligase, encoded by ACSL6 or SLC27A2 or ACSL3 or ACSL4 or ACSBG1 or ACSBG2 or ACSL1 or ACSL5.
- 11Z,14Z,17Z-Eicosatrienoic Acid + ATP + CoA → 11Z,14Z,17Z-Eicosatrienoyl Coenzyme A + AMP + Diphosphate in the endoplasmic reticulum. Long-Chain-Fatty-Acid Coenzyme A Ligase, encoded by ACSL6 or SLC27A2 or ACSL3 or ACSL4 or ACSBG1 or ACSBG2 or ACSL1 or ACSL5.
- 13Z,16Z,19Z-Docosatrienoic Acid + ATP + CoA → 13Z,16Z,19Z-Docosatrienoyl Coenzyme A + AMP + Diphosphate in the endoplasmic reticulum. Long-Chain-Fatty-Acid Coenzyme A Ligase, encoded by ACSL6 or SLC27A2 or ACSL3 or ACSL4 or ACSBG1 or ACSBG2 or ACSL1 or ACSL5.
- ATP + CoA + Dihomo-gamma-linolenic acid (n-6) → AMP + Dihomo-gamma-linolenyl coenzyme A + Diphosphate in the endoplasmic reticulum. Long-Chain-Fatty-Acid Coenzyme A Ligase, encoded by ACSL6 or SLC27A2 or ACSL3 or ACSL4 or ACSBG1 or ACSBG2 or ACSL1 or ACSL5.
- Adrenic acid + ATP + CoA → Adrenyl coenzyme A + AMP + Diphosphate in the endoplasmic reticulum. Long-Chain-Fatty-Acid Coenzyme A Ligase, encoded by ACSL6 or SLC27A2 or ACSL3 or ACSL4 or ACSBG1 or ACSBG2 or ACSL1 or ACSL5.
- ATP + CoA + Tetracosatetraenoic acid n-6 → AMP + Diphosphate + Tetracosatetraenoyl coenzyme A in the endoplasmic reticulum. Long-Chain-Fatty-Acid Coenzyme A Ligase, encoded by ACSL6 or SLC27A2 or ACSL3 or ACSL4 or ACSBG1 or ACSBG2 or ACSL1 or ACSL5.
- ATP + CoA + Docosa-4,7,10,13,16-pentaenoic acid (n-6) → AMP + Docosa-4,7,10,13,16-pentaenoyl coenzyme A + Diphosphate in the endoplasmic reticulum. Long-Chain-Fatty-Acid Coenzyme A Ligase, encoded by ACSL6 or SLC27A2 or ACSL3 or ACSL4 or ACSBG1 or ACSBG2 or ACSL1 or ACSL5.
- 11Z,14Z-Eicosadienoic Acid + ATP + CoA → Cis,cis-11,14-eicosadienoyl-CoA + AMP + Diphosphate in the endoplasmic reticulum. Long-Chain-Fatty-Acid Coenzyme A Ligase, encoded by ACSL6 or SLC27A2 or ACSL3 or ACSL4 or ACSBG1 or ACSBG2 or ACSL1 or ACSL5.
- 13Z,16Z-Docosadienoic Acid + ATP + CoA → 13Z,16Z-Docosadienoyl Coenzyme A + AMP + Diphosphate in the endoplasmic reticulum. Long-Chain-Fatty-Acid Coenzyme A Ligase, encoded by ACSL6 or SLC27A2 or ACSL3 or ACSL4 or ACSBG1 or ACSBG2 or ACSL1 or ACSL5.
- 2-Trans-Cis,Cis,Cis,Cis-4,8,11,14-Eicosapentaenoyl Coenzyme A + H+ + NADPH → Trans-3-Cis-8,11,14-Eicosatetraenoyl Coenzyme A + NADP+ in the mitochondria. 2, 4-Dienoyl Coenzyme A Reductase (NADPH), encoded by DECR1 or DECR2.
- Trans-3-Cis-8,11,14-Eicosatetraenoyl Coenzyme A → Trans-2-cis,cis,cis-8,11,14-eicosatetraenoyl-CoA in the mitochondria. Dodecenoyl Coenzyme A Isomerase, encoded by ECI1 or ECH1 or ECI2.
- Trans-2-cis,cis,cis-8,11,14-eicosatetraenoyl-CoA + H2O → 3(S)-Hydroxy-Dihomo-Gama-Linolenoyl Coenzyme A in the mitochondria. Enoyl Coenzyme A Hydratase, encoded by HADHA or ECHS1.
- 3(S)-Hydroxy-Dihomo-Gama-Linolenoyl Coenzyme A + NAD+ → 3-oxo-dihomo-gama-linolenoyl-CoA + H+ + NADH in the mitochondria. 3-Hydroxyacyl Coenzyme A Dehydrogenase, encoded by HADHA or HSD17B10 or HADH.
- 3-oxo-dihomo-gama-linolenoyl-CoA + CoA → Acetyl-CoA + Gamma-linolenoyl-CoA in the mitochondria. Acetyl Coenzyme A C-Acyltransferase, encoded by HADHB or HADHA or ACAA2.
- 4Z,7Z,10Z-Hexadecatrienoyl Coenzyme A + Acetyl-CoA ⇌ 3-Oxo-6Z,9Z,12Z-Octadecatrienoyl Coenzyme A + CoA in the mitochondria. Acetyl Coenzyme A C-Acyltransferase, encoded by HADHB or HADHA or ACAA2.
- 3(S)-Hydroxy-6Z,9Z,12Z-Octadecatrienoyl Coenzyme A + NAD+ ⇌ 3-Oxo-6Z,9Z,12Z-Octadecatrienoyl Coenzyme A + H+ + NADH in the mitochondria. 3-Hydroxyacyl Coenzyme A Dehydrogenase, encoded by HADHA or HSD17B10 or HADH.
- FAD + Gamma-linolenoyl-CoA → 2E,6Z,9Z,12Z-Octadecatetraenoyl Coenzyme A + FADH2 in the mitochondria. Medium-Chain Acyl Coenzyme A Dehydrogenase, encoded by ACADM or ACADVL or ACADL or ACAD9.
- 2E,6Z,9Z,12Z-Octadecatetraenoyl Coenzyme A + H2O → 3(S)-Hydroxy-6Z,9Z,12Z-Octadecatrienoyl Coenzyme A in the mitochondria. Enoyl Coenzyme A Hydratase, encoded by HADHA or ECHS1.
- Dihomo-gamma-linolenyl coenzyme A + FAD → Trans-2-cis,cis,cis-8,11,14-eicosatetraenoyl-CoA + FADH2 in the mitochondria. Medium-Chain Acyl Coenzyme A Dehydrogenase, encoded by ACADM or ACADVL or ACADL or ACAD9.
- 4Z,7Z,10Z-Hexadecatrienoyl Coenzyme A + O2 → 2E,4Z,7Z,10Z-Hexadecatetraenoyl Coenzyme A + Hydrogen peroxide in the mitochondria. Medium-Chain Acyl Coenzyme A Dehydrogenase, encoded by ACADM or ACADVL or ACADL or ACAD9.
- 2E,4Z,7Z,10Z-Hexadecatetraenoyl Coenzyme A + H+ + NADPH ⇌ 3Z,7Z,10Z-Hexadecatrienoyl Coenzyme A + NADP+ in the mitochondria. 2, 4-Dienoyl Coenzyme A Reductase (NADPH), encoded by DECR1 or DECR2.
- ATP + CoA + Octadecanoate (n-C18:0) → AMP + Diphosphate + Stearoyl-CoA (n-C18:0CoA) in the endoplasmic reticulum. Long-Chain-Fatty-Acid Coenzyme A Ligase, encoded by ACOT4 or ACSL1 or ACSBG2 or ACOT2 or ACSL4 or ACSBG1 or ACSL3 or SLC27A2 or ACSL6 or ACSL5.